filtered-Reactions.tbl (DriesClose/Validation-PaRMMoSaHN): biotin-carboxyl carrier protein assembly
Organism: an organism or community that the file does not name
6 reactions and 5 genes.

- Acetyl-CoA + carboxybiotin -> Malonyl-CoA + BIOT in the cytosol. Acetyl-CoA carbon-dioxide ligase (EC 2.1.3.15), encoded by BCPNCO_18215.
- ATP + BIOT -> PPi + Biotinyl-5-AMP in the cytosol. Biotin:CoA ligase (AMP-forming) (EC 6.3.4.15), encoded by BCPNCO_01195 or BCPNCO_03185.
- Biotinyl-5-AMP + Apo-[carboxylase] -> H+ + AMP + Holo-[carboxylase] in the cytosol. Biotinyl-5'-AMP:apo-[carboxylase] ligase (AMP-forming) (EC 6.3.4.15), encoded by BCPNCO_01195 or BCPNCO_03185.
- ATP + H2CO3 + Holo-[carboxylase] -> Phosphate + H+ + ADP + Carboxybiotin-carboxyl-carrier protein in the cytosol. biotin-carboxyl-carrier-protein:carbon-dioxide ligase (ADP-forming) (EC 6.3.4.14), encoded by BCPNCO_13535 or BCPNCO_18220.
- Acetyl-CoA + Carboxybiotin-carboxyl-carrier protein -> Malonyl-CoA + Holo-[carboxylase] in the cytosol. Acetyl-CoA:carbon-dioxide ligase (ADP-forming) (EC 2.1.3.15), encoded by BCPNCO_18215.
- ATP + BIOT + Apo-[acetyl-CoA carboxylase] -> PPi + H+ + AMP + Holo-[acetyl-CoA carboxylase] in the cytosol. Biotin:apo-[acetyl-CoA:carbondioxide ligase (ADP-forming)] ligase (AMP-forming) (EC 6.3.4.15), encoded by BCPNCO_01195 or BCPNCO_03185.

Genes: BCPNCO_01195, BCPNCO_03185, BCPNCO_18215, BCPNCO_13535, BCPNCO_18220